Path2Models BMID000000141644: Aminobenzoate degradation
Organism: Chlamydophila pecorum (strain ATCC VR-628 / E58)
1 reaction and 1 gene.
The model assigns no subsystems; reactions are grouped by the KEGG pathway of their KEGG reaction, so a group may be only a fragment of its pathway. Arrows are two-way because the pipeline did not curate directions.

1. phenol,NADPH:oxogen oxidoreductase (2-hydroxylating), EC 1.14.13.7
   H(+) + phenol + dioxygen + NADPH ⇌ catechol + H2O + NADP(+)  (intracellular)
   Genes: MetaCyc_GHCA_708_MONOMER